Galactose metabolism - Synechocystis sp. PCC 6803 PCC-P
KEGG pathway syq00052
Organism: Synechocystis sp. PCC 6803 PCC-P (Prokaryotes > Bacteria > Cyanobacteriota > Synechocystis)
Projected from a reference pathway through KEGG orthologs, so not all of it need apply to this organism.
Class: Metabolism > Carbohydrate metabolism

Reactions:
UDP-alpha-D-galactose <=> UDP-glucose. UDP-glucose <=> UDP-alpha-D-galactose (R00291, EC 5.1.3.2). Catalysed by UDP-glucose 4-epimerase: galE (SYNPCCP_1374), galE (SYNPCCP_0343).
D-Tagatose 6-phosphate <=> D-Tagatose 1,6-bisphosphate. D-Tagatose 6-phosphate + ATP <=> D-Tagatose 1,6-bisphosphate + ADP (R03236, EC 2.7.1.11). Catalysed by ATP-dependent phosphofructokinase / diphosphate-dependent phosphofructokinase: pfkA (SYNPCCP_0269), pfkA (SYNPCCP_2805).
alpha-D-Glucose <=> alpha-D-Glucose 6-phosphate. ATP + alpha-D-Glucose <=> ADP + alpha-D-Glucose 6-phosphate (R01786, EC 2.7.1.2). Catalysed by glucokinase: glk (SYNPCCP_2647); glucokinase: xylR (SYNPCCP_2066).
D-Glucose 1-phosphate <=> alpha-D-Glucose 6-phosphate (R00959, EC 5.4.2.2). Catalysed by phosphoglucomutase: pgm (SYNPCCP_3051).
